Metabolic pathways - Conger conger (European conger) (part 9 of 12)
KEGG pathway ccog01100
Organism: Conger conger (European conger) (Eukaryotes > Animals > Fishes > other Teleostei)
Projected from a reference pathway through KEGG orthologs, so not all of it need apply to this organism.

Further reactions
- Pyridoxamine phosphate <=> Pyridoxamine. Pyridoxamine + Orthophosphate <=> Pyridoxamine phosphate + H2O (R02494, EC 3.1.3.74). Catalysed by pyridoxal phosphatase: pdxp, 133141298; pyridoxal phosphate phosphatase PHOSPHO2: phospho2.
- D-Gluconic acid <=> D-Glucono-1,5-lactone. D-Glucono-1,5-lactone + H2O <=> D-Gluconic acid (R01519, EC 3.1.1.17). Catalysed by gluconolactonase: rgn.
- D-Gluconic acid <=> 6-Phospho-D-gluconate. ATP + D-Gluconic acid <=> ADP + 6-Phospho-D-gluconate (R01737, EC 2.7.1.12). Catalysed by gluconokinase: 133140947.
- Tryptamine <=> Indole-3-acetaldehyde. Tryptamine + H2O + Oxygen <=> Indole-3-acetaldehyde + Ammonia + Hydrogen peroxide (R02173, EC 1.4.3.22, 1.4.3.4). Catalysed by monoamine oxidase: maoa, 133123851, 133124441, si:ch211-127i16.2; diamine oxidase: aoc1 (133127410).
- Pregnenolone <=> 3beta-Hydroxypregn-5-en-20-one sulfate. Pregnenolone + Sulfate <=> 3beta-Hydroxypregn-5-en-20-one sulfate + H2O (R08942, EC 3.1.6.2). Catalysed by steryl-sulfatase: sts.
- Androstenedione <=> 11beta-Hydroxyandrost-4-ene-3,17-dione. 2 Reduced adrenal ferredoxin + Androstenedione + Oxygen + 2 H+ <=> 11beta-Hydroxyandrost-4-ene-3,17-dione + 2 Oxidized adrenal ferredoxin + H2O (R02725, EC 1.14.15.4). Catalysed by steroid 11beta-monooxygenase: 133133540.
- 11beta-Hydroxyandrost-4-ene-3,17-dione <=> Adrenosterone. 11beta-Hydroxyandrost-4-ene-3,17-dione + NADP+ <=> Adrenosterone + NADPH + H+ (R04758, EC 1.1.1.146). Catalysed by corticosteroid 11-beta-dehydrogenase isozyme 1: hsd11b1la, 133129103.
- Androstenedione <=> 5alpha-Androstane-3,17-dione. 5alpha-Androstane-3,17-dione + NADP+ <=> Androstenedione + NADPH + H+ (R10242, EC 1.3.1.22). Catalysed by 3-oxo-5-alpha-steroid 4-dehydrogenase 1: srd5a1; 3-oxo-5-alpha-steroid 4-dehydrogenase 2: 133117962, 133118391, srd5a2a; 3-oxo-5-alpha-steroid 4-dehydrogenase 3 / polyprenol reductase: srd5a3.
- 5alpha-Androstane-3,17-dione <=> Dihydrotestosterone. 5alpha-Androstane-3,17-dione + NADPH + H+ <=> Dihydrotestosterone + NADP+ (R13220, EC 1.1.1.64). Catalysed by testosterone 17beta-dehydrogenase (NADP+): hsd17b3.
- Androsterone <=> 5alpha-Androstane-3,17-dione. Androsterone + NAD+ <=> 5alpha-Androstane-3,17-dione + NADH + H+ (R02476, EC 1.1.1.-). Catalysed by 11-cis-retinol dehydrogenase / 3alpha-hydroxysteroid dehydrogenase: rdh5.
- Androsterone <=> Androsterone glucuronide. Androsterone + UDP-glucuronate <=> Androsterone glucuronide + UDP (R02478, EC 2.4.1.17). Catalysed by glucuronosyltransferase: 133111191, 133111193, 133111194, 133111195, 133111291, 133111292, 133111333, 133111452, 133111535, 133122209, ugt1b1, ugt5g1, 133130398, 133131229, ugt5e1, 133142297.
- Progesterone <=> 5beta-Pregnane-3,20-dione. 5beta-Pregnane-3,20-dione + Acceptor <=> Progesterone + Reduced acceptor (R02215, EC 1.3.99.6). Catalysed by 3-oxo-5-beta-steroid 4-dehydrogenase: 133119162.
- Progesterone <=> 11beta-Hydroxyprogesterone. Progesterone + 2 Reduced ferredoxin + Oxygen + 2 H+ <=> 11beta-Hydroxyprogesterone + 2 Oxidized ferredoxin + H2O (R02218, EC 1.14.15.4). Catalysed by steroid 11beta-monooxygenase: 133133540.
- 11beta-Hydroxyprogesterone <=> Corticosterone. 11beta-Hydroxyprogesterone + [Reduced NADPH---hemoprotein reductase] + Oxygen <=> Corticosterone + [Oxidized NADPH---hemoprotein reductase] + H2O (R03849, EC 1.14.14.16). Catalysed by steroid 21-monooxygenase: cyp21a2.
- Progesterone <=> 5beta-Pregnane-3,20-dione. Progesterone + NADPH + H+ <=> 5beta-Pregnane-3,20-dione + NADP+ (R02219, EC 1.3.1.3). Catalysed by 3-oxo-5-beta-steroid 4-dehydrogenase: 133119162.
- Dehydroepiandrosterone <=> Dehydroepiandrosterone sulfate. Dehydroepiandrosterone sulfate + H2O <=> Dehydroepiandrosterone + Sulfate (R03404, EC 3.1.6.2). Catalysed by steryl-sulfatase: sts.
- Estrone <=> Estradiol-17beta. Estradiol-17beta + NAD+ <=> Estrone + NADH + H+ (R02352, EC 1.1.1.62). Catalysed by 17beta-estradiol 17-dehydrogenase: hsd17b1 (133115254); 17beta-estradiol 17-dehydrogenase / very-long-chain 3-oxoacyl-CoA reductase: hsd17b12a (133112003), 133132357, 133132370; 17beta-estradiol 17-dehydrogenase / 3alpha(17beta)-hydroxysteroid dehydrogenase (NAD+) / 3-oxoacyl-[acyl-carrier protein] reductase alpha subunit: hsd17b8; 17beta-estradiol 17-dehydrogenase / 3beta-hydroxysteroid 3-dehydrogenase: hsd17b7.
- Estradiol-17beta <=> 19-Oxotestosterone. 19-Oxotestosterone + Oxygen + [Reduced NADPH---hemoprotein reductase] <=> Estradiol-17beta + Formate + [Oxidized NADPH---hemoprotein reductase] + H2O (R03087, EC 1.14.14.14). Catalysed by aromatase: cyp19a1a.
- 19-Oxotestosterone <=> 19-Hydroxytestosterone. 19-Hydroxytestosterone + [Reduced NADPH---hemoprotein reductase] + Oxygen <=> 19-Oxotestosterone + [Oxidized NADPH---hemoprotein reductase] + 2 H2O (R04761, EC 1.14.14.14). Catalysed by aromatase: cyp19a1a.
- 19-Hydroxytestosterone <=> Testosterone. Testosterone + [Reduced NADPH---hemoprotein reductase] + Oxygen <=> 19-Hydroxytestosterone + [Oxidized NADPH---hemoprotein reductase] + H2O (R02501, EC 1.14.14.14). Catalysed by aromatase: cyp19a1a.
- Testosterone <=> Androstenediol. Testosterone + H+ + NADH <=> Androstenediol + NAD+ (R02499, EC 1.1.1.145, 5.3.3.1). Catalysed by 3beta-hydroxy-Delta5-steroid dehydrogenase / steroid Delta-isomerase: hsd3b1.
- Estriol <=> 16alpha-Hydroxyestrone. Estriol + NAD+ <=> 16alpha-Hydroxyestrone + NADH + H+ (R04681, EC 1.1.1.62). Catalysed by 17beta-estradiol 17-dehydrogenase: hsd17b1; 17beta-estradiol 17-dehydrogenase / very-long-chain 3-oxoacyl-CoA reductase: hsd17b12a, 133132357, 133132370; 17beta-estradiol 17-dehydrogenase / 3alpha(17beta)-hydroxysteroid dehydrogenase (NAD+) / 3-oxoacyl-[acyl-carrier protein] reductase alpha subunit: hsd17b8; 17beta-estradiol 17-dehydrogenase / 3beta-hydroxysteroid 3-dehydrogenase: hsd17b7.
- Estriol <=> 16alpha-Hydroxyestrone. Estriol + NADP+ <=> 16alpha-Hydroxyestrone + NADPH + H+ (R04682, EC 1.1.1.62). Catalysed by 17beta-estradiol 17-dehydrogenase: hsd17b1; 17beta-estradiol 17-dehydrogenase / very-long-chain 3-oxoacyl-CoA reductase: hsd17b12a, 133132357, 133132370; 17beta-estradiol 17-dehydrogenase / 3alpha(17beta)-hydroxysteroid dehydrogenase (NAD+) / 3-oxoacyl-[acyl-carrier protein] reductase alpha subunit: hsd17b8; 17beta-estradiol 17-dehydrogenase / 3beta-hydroxysteroid 3-dehydrogenase: hsd17b7.
- Estrone <=> Estradiol-17beta. Estradiol-17beta + NADP+ <=> Estrone + NADPH + H+ (R02353, EC 1.1.1.62). Catalysed by 17beta-estradiol 17-dehydrogenase: hsd17b1; 17beta-estradiol 17-dehydrogenase / very-long-chain 3-oxoacyl-CoA reductase: hsd17b12a, 133132357, 133132370; 17beta-estradiol 17-dehydrogenase / 3alpha(17beta)-hydroxysteroid dehydrogenase (NAD+) / 3-oxoacyl-[acyl-carrier protein] reductase alpha subunit: hsd17b8; 17beta-estradiol 17-dehydrogenase / 3beta-hydroxysteroid 3-dehydrogenase: hsd17b7.
- Thymine <=> Thymidine. Thymidine + Orthophosphate <=> Thymine + 2-Deoxy-D-ribose 1-phosphate (R01570, EC 2.4.2.4). Catalysed by thymidine phosphorylase: 133134463, 133135559.
- Thymidine <=> dTMP. ATP + Thymidine <=> ADP + dTMP (R01567, EC 2.7.1.21). Catalysed by thymidine kinase: tk2 (133111006), tk1 (133122639).
- dTMP <=> dTDP. dTDP + H2O <=> dTMP + Orthophosphate (R02092, EC 3.6.1.5). Catalysed by apyrase: entpd1, entpd3, entpd8.
- dTDP <=> dTTP. dTTP + H2O <=> dTDP + Orthophosphate (R02095, EC 3.6.1.5). Catalysed by apyrase: entpd1, entpd3, entpd8.
- dTTP <=> dTMP. dTTP + H2O <=> dTMP + Diphosphate (R11323, EC 3.6.1.9, 3.6.1.-). Catalysed by ectonucleotide pyrophosphatase/phosphodiesterase family member 1/3: 133125659, enpp1; putative bifunctional nucleoside triphosphate pyrophosphatase / methyltransferase: asmtl.
- Thymidine <=> dTMP. dTMP + H2O <=> Thymidine + Orthophosphate (R01569, EC 3.1.3.5, 3.1.3.89). Catalysed by 5'-nucleotidase: 133108227, 133109291, 133111745, nt5c2a, nt5c2b, 133122735, 133128607, nt5c1ba, 133136945, 133136956, nt5c1aa, 133140434, 133140448, 133140563, 133142420; 5'-deoxynucleotidase: hddc2; 5'-nucleotidase: 133107840, 133128675.
- Thomsen-Friedenreich antigen <=> Sialyl T antigen. CMP-N-acetylneuraminate + Thomsen-Friedenreich antigen <=> CMP + Sialyl T antigen (R05913, EC 2.4.3.4). Catalysed by beta-galactoside alpha-2,3-sialyltransferase (sialyltransferase 4A): 133136362, 133136598, 133136600, 133136603, 133136605, 133136608, 133136611, 133136612, 133136613, 133136628, 133136676, 133136677, 133136696, 133137233, 133137702; beta-galactoside alpha-2,3-sialyltransferase (sialyltransferase 4B): st3gal2 (133131164), 133137213.
- Sialyl T antigen <=> (Gal)1 (GalNAc)1 (Neu5Ac)2 (Ser/Thr)1. CMP-N-acetylneuraminate + Sialyl T antigen <=> CMP + G00027 (R05914, EC 2.4.3.3, 2.4.3.7). Catalysed by N-acetylgalactosaminide alpha-2,6-sialyltransferase (sialyltransferase 7C): st6galnac3 (133129482); N-acetylgalactosaminide alpha-2,6-sialyltransferase (sialyltransferase 7D): st6galnac4 (133141749); alpha-N-acetylgalactosaminide alpha-2,6-sialyltransferase (sialyltransferase 7A): 133120792; alpha-N-acetylgalactosaminide alpha-2,6-sialyltransferase (sialyltransferase 7B): 133113961, st6galnac2 (133114772), st6galnac (133122347).
- (GalNAc)1 (GlcNAc)1 (Ser/Thr)1 <=> (Gal)1 (GalNAc)1 (GlcNAc)1 (Ser/Thr)1. UDP-D-galactose + G00031 <=> UDP + G00032 (R07628, EC 2.4.1.-). Catalysed by beta-1,4-galactosyltransferase 5: b4galt5.
- Biotin <=> Biotinyl-5'-AMP. ATP + Biotin <=> Diphosphate + Biotinyl-5'-AMP (R01074, EC 6.3.4.10, 6.3.4.11, 6.3.4.15, 6.3.4.9). Catalysed by biotin---protein ligase: hlcs (133134123).
- Biotinyl-5'-AMP <=> Holo-[carboxylase]. Biotinyl-5'-AMP + Apo-[carboxylase] <=> AMP + Holo-[carboxylase] (R05145, EC 6.3.4.10, 6.3.4.11, 6.3.4.15, 6.3.4.9). Catalysed by biotin---protein ligase: hlcs.
- HCO3- <=> CO2. HCO3- + H+ <=> CO2 + H2O (R10092, EC 4.2.1.1). Catalysed by carbonic anhydrase: ca9 (133105631), ca5a (133111380); carbonic anhydrase 2: 133126414, cahz (133136798); carbonic anhydrase 4: 133108624, 133111477, ca15b (133122343), ca4a (133133066), ca4c (133133587).
- Starch <=> alpha-D-Glucose. Starch + H2O <=> D-Glucose + Starch (R01790, EC 3.2.1.3). Catalysed by maltase-glucoamylase: si.
- Starch <=> Dextrin. Starch <=> Dextrin + Maltose (R02112, EC 3.2.1.1). Catalysed by alpha-amylase: 133126553, amy2a (133128591).
- Maltodextrin <=> Maltose. Maltodextrin + H2O <=> Maltose (R11262, EC 3.2.1.1). Catalysed by alpha-amylase: 133126553, amy2a.
- Maltose <=> D-Glucose. Maltose + H2O <=> 2 D-Glucose (R00028, EC 3.2.1.20). Catalysed by maltase-glucoamylase: si; lysosomal alpha-glucosidase: gaa, gaa2; neutral alpha-glucosidase C: ganc.
- S-Adenosyl-L-homocysteine <=> S-Adenosyl-L-methionine. S-Adenosyl-L-methionine + Glycine <=> S-Adenosyl-L-homocysteine + Sarcosine (R00367, EC 2.1.1.20). Catalysed by glycine N-methyltransferase: gnmt (133130054).
- 6-Pyruvoyltetrahydropterin <=> 6-Lactoyl-5,6,7,8-tetrahydropterin. 6-Lactoyl-5,6,7,8-tetrahydropterin + NADP+ <=> 6-Pyruvoyltetrahydropterin + NADPH + H+ (R04285, EC 1.1.1.184, 1.1.1.21). Catalysed by aldehyde reductase: 133118930, 133134963, 133134964, 133135618; carbonyl reductase 1: cbr1 (133124095), cbr1l (133133832).
- 6-Lactoyl-5,6,7,8-tetrahydropterin <=> Tetrahydrobiopterin. Tetrahydrobiopterin + NADP+ <=> 6-Lactoyl-5,6,7,8-tetrahydropterin + NADPH + H+ (R01813, EC 1.1.1.153). Catalysed by sepiapterin reductase: spra.
- 7,8-Dihydrobiopterin <=> Sepiapterin. 7,8-Dihydrobiopterin + NADP+ <=> Sepiapterin + NADPH + H+ (R02975, EC 1.1.1.153, 1.1.1.184). Catalysed by sepiapterin reductase: spra; carbonyl reductase 1: cbr1, cbr1l.
- Tetrahydrobiopterin <=> 4a-Hydroxytetrahydrobiopterin. L-Phenylalanine + Tetrahydrobiopterin + Oxygen <=> L-Tyrosine + 4a-Hydroxytetrahydrobiopterin (R07211, EC 1.14.16.1). Catalysed by phenylalanine-4-hydroxylase: 133119029, pah.
- 4a-Hydroxytetrahydrobiopterin <=> Dihydrobiopterin. 4a-Hydroxytetrahydrobiopterin <=> Dihydrobiopterin + H2O (R04734, EC 4.2.1.96). Catalysed by 4a-hydroxytetrahydrobiopterin dehydratase: pcbd1 (133118480), 133124266.
- Tetrahydrobiopterin <=> 4a-Hydroxytetrahydrobiopterin. L-Tyrosine + Tetrahydrobiopterin + Oxygen <=> 3,4-Dihydroxy-L-phenylalanine + 4a-Hydroxytetrahydrobiopterin (R07212, EC 1.14.16.2). Catalysed by tyrosine 3-monooxygenase: 133111179, th, th2.
- Tetrahydrobiopterin <=> 6-(1'-Hydroxy-2'-oxopropyl)-tetrahydropterin. Tetrahydrobiopterin + NADP+ <=> 6-(1'-Hydroxy-2'-oxopropyl)-tetrahydropterin + NADPH + H+ (R11764, EC 1.1.1.21). Catalysed by aldehyde reductase: 133118930, 133134963, 133134964, 133135618.
- 6-(1'-Hydroxy-2'-oxopropyl)-tetrahydropterin <=> 6-Pyruvoyltetrahydropterin. 6-(1'-Hydroxy-2'-oxopropyl)-tetrahydropterin + NADP+ <=> 6-Pyruvoyltetrahydropterin + NADPH + H+ (R11763, EC 1.1.1.153). Catalysed by sepiapterin reductase: spra.
- Tetrahydrobiopterin <=> 7,8-Dihydrobiopterin. Tetrahydrobiopterin + NADP+ <=> 7,8-Dihydrobiopterin + NADPH + H+ (R11765, EC 1.5.1.3). Catalysed by dihydrofolate reductase: dhfr.
- Naringenin <=> Naringenin 7-O-beta-D-glucoside. Naringenin 7-O-beta-D-glucoside + H2O <=> Naringenin + beta-D-Glucose (R13081, EC 3.2.1.21). Catalysed by beta-glucosidase: gba3.
- N-Acetylneuraminate <=> N-Acetyl-D-mannosamine. N-Acetylneuraminate <=> N-Acetyl-D-mannosamine + Pyruvate (R01811, EC 4.1.3.3). Catalysed by N-acetylneuraminate lyase: npl (133126124).
- Tyramine <=> 4-Hydroxyphenylacetaldehyde. Tyramine + H2O + Oxygen <=> 4-Hydroxyphenylacetaldehyde + Ammonia + Hydrogen peroxide (R02382, EC 1.4.3.21, 1.4.3.4). Catalysed by monoamine oxidase: maoa, 133123851, 133124441, si:ch211-127i16.2; primary-amine oxidase: aoc2.
- Very-long-chain acyl-CoA <=> Very-long-chain trans-2,3-dehydroacyl-CoA. Very-long-chain acyl-CoA + NADP+ <=> Very-long-chain trans-2,3-dehydroacyl-CoA + NADPH + H+ (R10828, EC 1.3.1.93). Catalysed by very-long-chain enoyl-CoA reductase: tecrb (133122859), tecrl2a (133127216).
- 1,3-Diaminopropane <=> 3-Aminopropanal. 1,3-Diaminopropane + Oxygen + H2O <=> 3-Aminopropanal + Ammonia + Hydrogen peroxide (R03139, EC 1.4.3.21). Catalysed by primary-amine oxidase: aoc2.
- (S)-4-Hydroxymandelonitrile <=> Dhurrin. Dhurrin + H2O <=> (S)-4-Hydroxymandelonitrile + beta-D-Glucose (R10035, EC 3.2.1.21). Catalysed by beta-glucosidase: gba3.
- Sphinganine <=> Sphinganine 1-phosphate. ATP + Sphinganine <=> ADP + Sphinganine 1-phosphate (R02976, EC 2.7.1.91). Catalysed by sphingosine kinase: sphk2, 133122079.
- Sphinganine 1-phosphate <=> Ethanolamine phosphate. Sphinganine 1-phosphate <=> Ethanolamine phosphate + Hexadecanal (R02464, EC 4.1.2.27). Catalysed by sphinganine-1-phosphate aldolase: sgpl1.
- Ethanolamine phosphate <=> Acetaldehyde. Ethanolamine phosphate + H2O <=> Acetaldehyde + Ammonia + Orthophosphate (R00748, EC 4.2.3.2). Catalysed by ethanolamine-phosphate phospho-lyase: etnppl (133131277).
- Sphinganine <=> Dihydroceramide. Dihydroceramide + H2O <=> Fatty acid + Sphinganine (R06518, EC 3.5.1.23). Catalysed by dihydroceramidase: acer3 (133108602); acid ceramidase: asah1b; neutral ceramidase: asah2.
- Sphinganine <=> Sphinganine 1-phosphate. Sphinganine 1-phosphate + H2O <=> Sphinganine + Orthophosphate (R06520, EC 3.1.3.4). Catalysed by phospholipid phosphatase: ppap2d, plpp3, 133127563, plpp1b, plpp1a; sphingosine-1-phosphate phosphatase 1: sgpp1b (133107782), sgpp1a (133129561); sphingosine-1-phosphate phosphotase 2: sgpp2 (133108078).
- Phytosphingosine <=> Phytoceramide. Phytoceramide + H2O <=> Fatty acid + Phytosphingosine (R06528, EC 3.5.1.23). Catalysed by acid ceramidase: asah1b; neutral ceramidase: asah2.
- N-Acylsphingosine <=> Ceramide 1-phosphate. ATP + N-Acylsphingosine <=> ADP + Ceramide 1-phosphate (R01495, EC 2.7.1.138). Catalysed by ceramide kinase: 133119393, 133135765, zgc:158263 (133138839).
- N-Acylsphingosine <=> Sphingosine. Acyl-CoA + Sphingosine <=> CoA + N-Acylsphingosine (R01496, EC 2.3.1.291, 2.3.1.297, 2.3.1.298, 2.3.1.299). Catalysed by sphingoid base N-stearoyltransferase: cers1; sphingoid base N-palmitoyltransferase: cers5, cers6; very-long-chain ceramide synthase: cers4a, 133128141; very-long-chain ceramide synthase / ultra-long-chain ceramide synthase: 133111496, cers3a.
- Sphingosine <=> Psychosine. UDP-alpha-D-galactose + Sphingosine <=> UDP + Psychosine (R01928, EC 2.4.1.47). Catalysed by ceramide galactosyltransferase: ugt8.
- Sphingosine <=> Sphingosine 1-phosphate. Sphingosine 1-phosphate + H2O <=> Sphingosine + Orthophosphate (R06521, EC 3.1.3.4). Catalysed by phospholipid phosphatase: ppap2d, plpp3, 133127563, plpp1b, plpp1a; sphingosine-1-phosphate phosphatase 1: sgpp1b, sgpp1a; sphingosine-1-phosphate phosphotase 2: sgpp2.
- Sphingosine <=> Psychosine. Psychosine + H2O <=> D-Galactose + Sphingosine (R13179, EC 3.2.1.46). Catalysed by galactosylceramidase: 133129519.
- N-Acylsphingosine <=> Glucosylceramide. Glucosylceramide + H2O <=> D-Glucose + N-Acylsphingosine (R01498, EC 3.2.1.45). Catalysed by glucosylceramidase: gba1 (133135105); non-lysosomal glucosylceramidase: gba2 (133135201).
- N-Acylsphingosine <=> Sphingomyelin. Sphingomyelin + H2O <=> N-Acylsphingosine + Choline phosphate (R02541, EC 3.1.4.12). Catalysed by sphingomyelin phosphodiesterase: smpd1 (133133999); sphingomyelin phosphodiesterase 2: smpd2a (133139221); sphingomyelin phosphodiesterase 3: 133111680, smpd5 (133127200); sphingomyelin phosphodiesterase 4: smpd4 (133105496), 133139846; ectonucleotide pyrophosphatase/phosphodiesterase family member 7: 133115015, zgc:153896 (133121274), 133122503.
- N-Acylsphingosine <=> Galactosylceramide. Galactosylceramide + H2O <=> D-Galactose + N-Acylsphingosine (R03617, EC 3.2.1.46). Catalysed by galactosylceramidase: 133129519.
- Galactosylceramide <=> GM4. Galactosylceramide + N-Acetylneuraminate <=> GM4 + H2O (R04018, EC 3.2.1.18). Catalysed by sialidase-1: neu1 (133138025); sialidase-2/3/4: neu4 (133107956), neu3.1 (133132961).
- Galactosylceramide <=> Sulfatide. Sulfatide + H2O <=> Galactosylceramide + Sulfate (R04856, EC 3.1.6.8). Catalysed by arylsulfatase A: 133119140, arsa (133135546).
- N-Acylsphingosine <=> Ceramide 1-phosphate. Ceramide 1-phosphate + H2O <=> N-Acylsphingosine + Orthophosphate (R06522, EC 3.1.3.4). Catalysed by phospholipid phosphatase: ppap2d, plpp3, 133127563, plpp1b, plpp1a; sphingosine-1-phosphate phosphatase 1: sgpp1b, sgpp1a; sphingosine-1-phosphate phosphotase 2: sgpp2.
- N-Acylsphingosine <=> Sphingomyelin. N-Acylsphingosine + Phosphatidylcholine <=> Sphingomyelin + 1,2-Diacyl-sn-glycerol (R08969, EC 2.7.8.27). Catalysed by sphingomyelin synthase / ceramide phosphoethanolamine synthase / phosphatidylethanolamine phospholipase C: 133118380, sgms1b (133121903), sgms2a (133130865), 133134592.
- S-(Hydroxymethyl)glutathione <=> S-Formylglutathione. S-(Hydroxymethyl)glutathione + NAD+ <=> S-Formylglutathione + NADH + H+ (R06983, EC 1.1.1.284). Catalysed by S-(hydroxymethyl)glutathione dehydrogenase / alcohol dehydrogenase: 133130022, 133130023, 133130050, 133130312, 133130353, 133130377, 133130821, 133131280.
- S-Formylglutathione <=> Formate. S-Formylglutathione + H2O <=> Formate + Glutathione (R00527, EC 3.1.2.12). Catalysed by S-formylglutathione hydrolase: esd (133124320).
- (GlcNAc)2 (Man)5 (Asn)1 <=> (GlcNAc)3 (Man)5 (Asn)1. UDP-N-acetyl-D-glucosamine + G00012 <=> UDP + G00013 (R05983, EC 2.4.1.101). Catalysed by alpha-1,3-mannosyl-glycoprotein beta-1,2-N-acetylglucosaminyltransferase: mgat1a (133130160), mgat1b (133138019).
- (GalNAc)2 (GlcA)1 (S)2 <=> DWA-2. G12336 + H2O <=> DWA-2 + N-Acetylgalactosamine 4-sulfate (R07825, EC 3.2.1.35). Catalysed by hyaluronoglucosaminidase: hyal2b, hyal4, spam1, 133134481, 133135221, hyal6, hyal1, hyal3, hyal2a, si:dkey-72l14.3.
- Molybdoenzyme molybdenum cofactor <=> Thio-molybdenum cofactor. Molybdoenzyme molybdenum cofactor + L-Cysteine + Reduced acceptor + H+ <=> Thio-molybdenum cofactor + L-Alanine + H2O + Acceptor (R11583, EC 2.8.1.9). Catalysed by molybdenum cofactor sulfurtransferase: mocos (133137426).
- Dopamine <=> 3,4-Dihydroxyphenylacetaldehyde. Dopamine + H2O + Oxygen <=> 3,4-Dihydroxyphenylacetaldehyde + Ammonia + Hydrogen peroxide (R04300, EC 1.4.3.21, 1.4.3.4). Catalysed by monoamine oxidase: maoa, 133123851, 133124441, si:ch211-127i16.2; primary-amine oxidase: aoc2.
- Dopamine <=> 3-Methoxytyramine. S-Adenosyl-L-methionine + Dopamine <=> S-Adenosyl-L-homocysteine + 3-Methoxytyramine (R04301, EC 2.1.1.6). Catalysed by catechol O-methyltransferase: tomt (133107476), 133124800, comta (133138711).
- 3-Methoxytyramine <=> 3-Methoxy-4-hydroxyphenylacetaldehyde. 3-Methoxytyramine + H2O + Oxygen <=> 3-Methoxy-4-hydroxyphenylacetaldehyde + Hydrogen peroxide + Ammonia (R04890, EC 1.4.3.4). Catalysed by monoamine oxidase: maoa, 133123851, 133124441, si:ch211-127i16.2.
- 3-Methoxy-4-hydroxyphenylacetaldehyde <=> Homovanillate. 3-Methoxy-4-hydroxyphenylacetaldehyde + NAD+ + H2O <=> Homovanillate + NADH + H+ (R04888, EC 1.2.1.5). Catalysed by aldehyde dehydrogenase (NAD(P)+): aldh3b1, aldh3b4.
- Homovanillate <=> 3,4-Dihydroxyphenylacetate. S-Adenosyl-L-methionine + 3,4-Dihydroxyphenylacetate <=> S-Adenosyl-L-homocysteine + Homovanillate (R03304, EC 2.1.1.6). Catalysed by catechol O-methyltransferase: tomt, 133124800, comta.
- 3-Methoxy-4-hydroxyphenylacetaldehyde <=> Homovanillate. 3-Methoxy-4-hydroxyphenylacetaldehyde + NADP+ + H2O <=> Homovanillate + NADPH + H+ (R04889, EC 1.2.1.5). Catalysed by aldehyde dehydrogenase (NAD(P)+): aldh3b1, aldh3b4.
- gamma-L-Glutamyl-L-cysteine <=> 5-Oxoproline + L-Cysteine (R02743, EC 4.3.2.9). Catalysed by gamma-glutamylcyclotransferase: ggctb (133128877), 133136260.
- 5-Oxoproline <=> L-Glutamate. ATP + 5-Oxoproline + 2 H2O <=> ADP + Orthophosphate + L-Glutamate (R00251, EC 3.5.2.9). Catalysed by 5-oxoprolinase (ATP-hydrolysing): oplah (133126985).
- Propanoate <=> Propanoyl-CoA. ATP + Propanoate + CoA <=> AMP + Diphosphate + Propanoyl-CoA (R00925, EC 6.2.1.1, 6.2.1.17). Catalysed by acetyl-CoA synthetase: 133109823, acss1, 133128475, acss2l, acss2; propionyl-CoA synthetase: acss3 (133119413).
- D-Tagatose 6-phosphate <=> D-Tagatose 1,6-bisphosphate. D-Tagatose 6-phosphate + ATP <=> D-Tagatose 1,6-bisphosphate + ADP (R03236, EC 2.7.1.11). Catalysed by 6-phosphofructokinase 1: pfkmb, 133116984, pfklb, pfkpa, 133138330.
- D-Tagatose 6-phosphate <=> D-Tagatose 1,6-bisphosphate. CTP + D-Tagatose 6-phosphate <=> CDP + D-Tagatose 1,6-bisphosphate (R03237, EC 2.7.1.11). Catalysed by 6-phosphofructokinase 1: pfkmb, 133116984, pfklb, pfkpa, 133138330.
- D-Tagatose 6-phosphate <=> D-Tagatose 1,6-bisphosphate. UTP + D-Tagatose 6-phosphate <=> UDP + D-Tagatose 1,6-bisphosphate (R03238, EC 2.7.1.11). Catalysed by 6-phosphofructokinase 1: pfkmb, 133116984, pfklb, pfkpa, 133138330.
- D-Tagatose 6-phosphate <=> D-Tagatose 1,6-bisphosphate. ITP + D-Tagatose 6-phosphate <=> IDP + D-Tagatose 1,6-bisphosphate (R03239, EC 2.7.1.11). Catalysed by 6-phosphofructokinase 1: pfkmb, 133116984, pfklb, pfkpa, 133138330.
- D-myo-Inositol 1,4,5-trisphosphate <=> 1D-myo-Inositol 1,4-bisphosphate. D-myo-Inositol 1,4,5-trisphosphate + H2O <=> 1D-myo-Inositol 1,4-bisphosphate + Orthophosphate (R03394, EC 3.1.3.56). Catalysed by inositol polyphosphate 5-phosphatase INPP5A: inpp5a, inpp5l; inositol polyphosphate 5-phosphatase INPP5J/K: 133105573, 133132824, inpp5jb.
- 1D-myo-Inositol 1,4-bisphosphate <=> myo-Inositol 4-phosphate. 1D-myo-Inositol 1,4-bisphosphate + H2O <=> myo-Inositol 4-phosphate + Orthophosphate (R03393, EC 3.1.3.57). Catalysed by inositol polyphosphate 1-phosphatase: inpp1, 133124220.
- myo-Inositol 4-phosphate <=> myo-Inositol. myo-Inositol 4-phosphate + H2O <=> myo-Inositol + Orthophosphate (R01186, EC 3.1.3.25). Catalysed by myo-inositol-1(or 4)-monophosphatase: impa2, 133136777, 133137540.
- D-myo-Inositol 1,4,5-trisphosphate <=> 1D-myo-Inositol 1,3,4,5-tetrakisphosphate. 1D-myo-Inositol 1,3,4,5-tetrakisphosphate + H2O <=> D-myo-Inositol 1,4,5-trisphosphate + Orthophosphate (R03434, EC 3.1.3.62). Catalysed by multiple inositol-polyphosphate phosphatase / 2,3-bisphosphoglycerate 3-phosphatase: 133118411, minpp1b.
- 1D-myo-Inositol 1,3,4,5-tetrakisphosphate <=> 1D-myo-Inositol 1,3,4-trisphosphate. ATP + 1D-myo-Inositol 1,3,4-trisphosphate <=> ADP + 1D-myo-Inositol 1,3,4,5-tetrakisphosphate (R03428, EC 2.7.1.159). Catalysed by inositol-1,3,4-trisphosphate 5/6-kinase / inositol-tetrakisphosphate 1-kinase: 133108362.
- D-myo-Inositol 1,4,5-trisphosphate <=> 1D-myo-Inositol 1,4,5,6-tetrakisphosphate. ATP + D-myo-Inositol 1,4,5-trisphosphate <=> ADP + 1D-myo-Inositol 1,4,5,6-tetrakisphosphate (R05800, EC 2.7.1.151). Catalysed by inositol-polyphosphate multikinase: 133117979, ipmkb.
- 1D-myo-Inositol 1,4,5,6-tetrakisphosphate <=> 1D-myo-Inositol 1,3,4,5,6-pentakisphosphate. ATP + 1D-myo-Inositol 1,4,5,6-tetrakisphosphate <=> ADP + 1D-myo-Inositol 1,3,4,5,6-pentakisphosphate (R05801, EC 2.7.1.151). Catalysed by inositol-polyphosphate multikinase: 133117979, ipmkb.
- Putrescine <=> 4-Aminobutyraldehyde. Putrescine + Oxygen + H2O <=> 4-Aminobutyraldehyde + Ammonia + Hydrogen peroxide (R01151, EC 1.4.3.22). Catalysed by diamine oxidase: aoc1.
- 4-Aminobutyraldehyde <=> 4-Aminobutanoate. 4-Aminobutyraldehyde + NADP+ + H2O <=> 4-Aminobutanoate + NADPH + H+ (R01986, EC 1.2.1.3). Catalysed by aldehyde dehydrogenase (NAD+): 133107597, 133108646, aldh16a1, 133132594, 133132595, 133140119; aldehyde dehydrogenase family 9 member A1: aldh9a1a.1; aldehyde dehydrogenase family 7 member A1: aldh7a1.
- 4-Aminobutyraldehyde <=> 4-Aminobutanoate. 4-Aminobutyraldehyde + NAD+ + H2O <=> 4-Aminobutanoate + NADH + H+ (R02549, EC 1.2.1.3). Catalysed by aldehyde dehydrogenase (NAD+): 133107597, 133108646, aldh16a1, 133132594, 133132595, 133140119; aldehyde dehydrogenase family 9 member A1: aldh9a1a.1; aldehyde dehydrogenase family 7 member A1: aldh7a1.
- N-Methylputrescine <=> 1-Methylpyrrolinium. N-Methylputrescine + Oxygen + H+ <=> 1-Methylpyrrolinium + Hydrogen peroxide + Ammonia (R04027, EC 1.4.3.21). Catalysed by primary-amine oxidase: aoc2.
- Putrescine <=> N-Acetylputrescine. Acetyl-CoA + Putrescine <=> CoA + N-Acetylputrescine (R01154, EC 2.3.1.57). Catalysed by diamine N-acetyltransferase: 133133635.
- Spermidine <=> Spermine. S-Adenosylmethioninamine + Spermidine <=> 5'-Methylthioadenosine + Spermine (R02869, EC 2.5.1.22). Catalysed by spermine synthase: sms (133132124).
- 5-Hydroxy-L-tryptophan <=> 5-Hydroxy-N-formylkynurenine. 5-Hydroxy-L-tryptophan + Oxygen <=> 5-Hydroxy-N-formylkynurenine (R02702, EC 1.13.11.52). Catalysed by indoleamine 2,3-dioxygenase: ido1, 133142493.
- 5-Hydroxy-N-formylkynurenine <=> 5-Hydroxykynurenine. 5-Hydroxy-N-formylkynurenine + H2O <=> 5-Hydroxykynurenine + Formate (R04911, EC 3.5.1.9). Catalysed by arylformamidase: 133115133, afmid.
- L-Noradrenaline <=> 3,4-Dihydroxymandelaldehyde. L-Noradrenaline + H2O + Oxygen <=> 3,4-Dihydroxymandelaldehyde + Ammonia + Hydrogen peroxide (R02532, EC 1.4.3.4). Catalysed by monoamine oxidase: maoa, 133123851, 133124441, si:ch211-127i16.2.
- 3,4-Dihydroxymandelaldehyde <=> L-Adrenaline. L-Adrenaline + H2O + Oxygen <=> 3,4-Dihydroxymandelaldehyde + Methylamine + Hydrogen peroxide (R02919, EC 1.4.3.4). Catalysed by monoamine oxidase: maoa, 133123851, 133124441, si:ch211-127i16.2.
- L-Adrenaline <=> L-Metanephrine. S-Adenosyl-L-methionine + L-Adrenaline <=> S-Adenosyl-L-homocysteine + L-Metanephrine (R02920, EC 2.1.1.6). Catalysed by catechol O-methyltransferase: tomt, 133124800, comta.
- L-Metanephrine <=> 3-Methoxy-4-hydroxyphenylglycolaldehyde. L-Metanephrine + H2O + Oxygen <=> 3-Methoxy-4-hydroxyphenylglycolaldehyde + Hydrogen peroxide + Methylamine (R04894, EC 1.4.3.4). Catalysed by monoamine oxidase: maoa, 133123851, 133124441, si:ch211-127i16.2.
- 3-Methoxy-4-hydroxyphenylglycolaldehyde <=> 3-Methoxy-4-hydroxymandelate. 3-Methoxy-4-hydroxyphenylglycolaldehyde + NAD+ + H2O <=> 3-Methoxy-4-hydroxymandelate + NADH + H+ (R04891, EC 1.2.1.5). Catalysed by aldehyde dehydrogenase (NAD(P)+): aldh3b1, aldh3b4.
- 3-Methoxy-4-hydroxyphenylglycolaldehyde <=> 3-Methoxy-4-hydroxymandelate. 3-Methoxy-4-hydroxyphenylglycolaldehyde + NADP+ + H2O <=> 3-Methoxy-4-hydroxymandelate + NADPH + H+ (R04892, EC 1.2.1.5). Catalysed by aldehyde dehydrogenase (NAD(P)+): aldh3b1, aldh3b4.
- 3,4-Dihydroxymandelaldehyde <=> 3,4-Dihydroxyphenylethyleneglycol. 3,4-Dihydroxyphenylethyleneglycol + NAD+ <=> 3,4-Dihydroxymandelaldehyde + NADH + H+ (R04880, EC 1.1.1.1). Catalysed by S-(hydroxymethyl)glutathione dehydrogenase / alcohol dehydrogenase: 133130022, 133130023, 133130050, 133130312, 133130353, 133130377, 133130821, 133131280.
- 3,4-Dihydroxyphenylethyleneglycol <=> 3-Methoxy-4-hydroxyphenylethyleneglycol. S-Adenosyl-L-methionine + 3,4-Dihydroxyphenylethyleneglycol <=> S-Adenosyl-L-homocysteine + 3-Methoxy-4-hydroxyphenylethyleneglycol (R04881, EC 2.1.1.6). Catalysed by catechol O-methyltransferase: tomt, 133124800, comta.
- 3,4-Dihydroxymandelaldehyde <=> 3,4-Dihydroxymandelate. 3,4-Dihydroxymandelaldehyde + NAD+ + H2O <=> 3,4-Dihydroxymandelate + NADH + H+ (R04882, EC 1.2.1.5). Catalysed by aldehyde dehydrogenase (NAD(P)+): aldh3b1, aldh3b4.
- 3,4-Dihydroxymandelate <=> 3-Methoxy-4-hydroxymandelate. S-Adenosyl-L-methionine + 3,4-Dihydroxymandelate <=> S-Adenosyl-L-homocysteine + 3-Methoxy-4-hydroxymandelate (R04887, EC 2.1.1.6). Catalysed by catechol O-methyltransferase: tomt, 133124800, comta.
- 3,4-Dihydroxymandelaldehyde <=> 3,4-Dihydroxymandelate. 3,4-Dihydroxymandelaldehyde + NADP+ + H2O <=> 3,4-Dihydroxymandelate + NADPH + H+ (R04883, EC 1.2.1.5). Catalysed by aldehyde dehydrogenase (NAD(P)+): aldh3b1, aldh3b4.
- L-Noradrenaline <=> L-Normetanephrine. S-Adenosyl-L-methionine + L-Noradrenaline <=> S-Adenosyl-L-homocysteine + L-Normetanephrine (R02534, EC 2.1.1.6). Catalysed by catechol O-methyltransferase: tomt, 133124800, comta.
- L-Normetanephrine <=> 3-Methoxy-4-hydroxyphenylglycolaldehyde. L-Normetanephrine + H2O + Oxygen <=> 3-Methoxy-4-hydroxyphenylglycolaldehyde + Ammonia + Hydrogen peroxide (R04893, EC 1.4.3.4). Catalysed by monoamine oxidase: maoa, 133123851, 133124441, si:ch211-127i16.2.
- L-Glutamate 5-semialdehyde <=> L-Glutamate. L-Glutamate 5-semialdehyde + NAD+ + H2O <=> L-Glutamate + NADH + H+ (R00245, EC 1.2.1.88). Catalysed by 1-pyrroline-5-carboxylate dehydrogenase: aldh4a1.
- 3'-Phosphoadenylyl sulfate <=> Adenylyl sulfate. 3'-Phosphoadenylyl sulfate + H2O <=> Adenylyl sulfate + Orthophosphate (R00508, EC 3.1.3.7). Catalysed by 3'(2'), 5'-bisphosphate nucleotidase: bpnt1 (133128075); Golgi-resident PAP phosphatase: bpnt2 (133126907), 133137944.
- D-Galactose <=> Galactitol. D-Galactose + NADH + H+ <=> Galactitol + NAD+ (R01093, EC 1.1.1.21). Catalysed by aldehyde reductase: 133118930, 133134963, 133134964, 133135618.
- D-Galactose <=> Galactitol. D-Galactose + NADPH + H+ <=> Galactitol + NADP+ (R01095, EC 1.1.1.21). Catalysed by aldehyde reductase: 133118930, 133134963, 133134964, 133135618.
- UDP-alpha-D-galactose <=> Lactose. UDP-alpha-D-galactose + D-Glucose <=> UDP + Lactose (R00503, EC 2.4.1.22). Catalysed by beta-1,4-galactosyltransferase 1: 133130289, b4galt1l; beta-1,4-galactosyltransferase 2: b4galt2.
- Lactose <=> alpha-D-Glucose + D-Galactose. Lactose + H2O <=> alpha-D-Glucose + D-Galactose (R01678, EC 3.2.1.108, 3.2.1.23). Catalysed by lactase-phlorizin hydrolase: 133123494; beta-galactosidase: glb1.
- Raffinose <=> Sucrose. Raffinose + H2O <=> D-Galactose + Sucrose (R01103, EC 3.2.1.22). Catalysed by alpha-galactosidase: gla (133124112).
